A KEGG organism pathway
Organism: Pseudomonas aeruginosa LESB58 (Prokaryotes > Bacteria > other Gammaproteobacteria > Pseudomonas) (part 8 of 11)
The steps and any description are KEGG's general ones. This genome's genes are matched to them by orthology.

Further reactions
- 2-Oxoadipate <=> Glutaryl-CoA. 2-Oxoadipate + CoA + NAD+ <=> Glutaryl-CoA + CO2 + NADH + H+ (R01933, EC 1.2.1.-). Catalysed by dihydrolipoyl dehydrogenase: PLES_26171, lpdV, lpdG, lpd3; 2-oxoglutarate dehydrogenase E2 component (dihydrolipoamide succinyltransferase): sucB.
- 3-Dehydroshikimate <=> 3,4-Dihydroxybenzoate. 3-Dehydroshikimate <=> 3,4-Dihydroxybenzoate + H2O (R01627, EC 4.2.1.118). Catalysed by 3-dehydroshikimate dehydratase: PLES_02391.
- Malonyl-[acyl-carrier protein] + Hexadecanoyl-[acp] <=> 3-Oxostearoyl-[acp]. Hexadecanoyl-[acp] + Malonyl-[acyl-carrier protein] <=> 3-Oxostearoyl-[acp] + Acyl-carrier protein + CO2 (R07762, EC 2.3.1.179, 2.3.1.41). Catalysed by 3-oxoacyl-[acyl-carrier-protein] synthase I: PLES_00991, fabB; 3-oxoacyl-[acyl-carrier-protein] synthase II: fabF1, fabF2.
- 3-Oxostearoyl-[acp] <=> (3R)-3-Hydroxyoctadecanoyl-[acyl-carrier protein]. 3-Oxostearoyl-[acp] + NADPH + H+ <=> (3R)-3-Hydroxyoctadecanoyl-[acyl-carrier protein] + NADP+ (R07763, EC 1.1.1.100). Catalysed by 3-oxoacyl-[acyl-carrier protein] reductase: PLES_01831, PLES_08871, fabG, PLES_39431, PLES_59201.
- (3R)-3-Hydroxyoctadecanoyl-[acyl-carrier protein] <=> (2E)-Octadecenoyl-[acp]. (3R)-3-Hydroxyoctadecanoyl-[acyl-carrier protein] <=> (2E)-Octadecenoyl-[acp] + H2O (R07764, EC 2.3.1.-, 4.2.1.-). Catalysed by 3-hydroxyacyl-[acyl-carrier-protein] dehydratase: fabZ.
- (2E)-Octadecenoyl-[acp] <=> Octadecanoyl-[acyl-carrier protein]. (2E)-Octadecenoyl-[acp] + NADH + H+ <=> Octadecanoyl-[acyl-carrier protein] + NAD+ (R07765, EC 1.3.1.9). Catalysed by enoyl-[acyl-carrier protein] reductase I: fabI.
- Retinol <=> Retinal. Retinol + NAD+ <=> Retinal + NADH + H+ (R02124, EC 1.1.1.1). Catalysed by S-(hydroxymethyl)glutathione dehydrogenase / alcohol dehydrogenase: adhC (PLES_14061); alcohol dehydrogenase, propanol-preferring: adhA (PLES_58221).
- CoA <=> Acyl-carrier protein. CoA + Apo-[acyl-carrier protein] <=> Adenosine 3',5'-bisphosphate + Acyl-carrier protein (R01625, EC 2.7.8.7). Catalysed by enterobactin synthetase component D / holo-[acyl-carrier protein] synthase: pcpS (PLES_41561).
- Acyl-carrier protein <=> Pantetheine 4'-phosphate. Acyl-carrier protein + H2O <=> Pantetheine 4'-phosphate + Apo-[acyl-carrier protein] (R01623, EC 3.1.4.14). Catalysed by acyl carrier protein phosphodiesterase: PLES_47311.
- Pantetheine 4'-phosphate <=> Dephospho-CoA. Dephospho-CoA + H2O <=> Pantetheine 4'-phosphate + AMP (R03036, EC 3.6.1.9). Catalysed by nucleoside triphosphate diphosphatase: PLES_43811.
- Acetoacetyl-CoA <=> Acetoacetate. Succinyl-CoA + Acetoacetate <=> Succinate + Acetoacetyl-CoA (R00410, EC 2.8.3.5). Catalysed by 3-oxoacid CoA-transferase subunit A: PLES_33241; 3-oxoacid CoA-transferase subunit B: PLES_33231.
- Acetoacetyl-CoA <=> Acetoacetate. ATP + Acetoacetate + CoA <=> AMP + Diphosphate + Acetoacetyl-CoA (R01357, EC 6.2.1.16). Catalysed by acetoacetyl-CoA synthetase: PLES_33261.
- Acetoacetyl-CoA <=> (S)-3-Hydroxybutanoyl-CoA. (S)-3-Hydroxybutanoyl-CoA + NADP+ <=> Acetoacetyl-CoA + NADPH + H+ (R01976, EC 1.1.1.157). Catalysed by 3-hydroxybutyryl-CoA dehydrogenase: PLES_14441.
- (S)-3-Hydroxybutanoyl-CoA <=> (R)-3-Hydroxybutanoyl-CoA (R03276, EC 5.1.2.3). Catalysed by 3-hydroxyacyl-CoA dehydrogenase / enoyl-CoA hydratase / 3-hydroxybutyryl-CoA epimerase: PLES_35921; 3-hydroxyacyl-CoA dehydrogenase / enoyl-CoA hydratase / 3-hydroxybutyryl-CoA epimerase / enoyl-CoA isomerase: faoA.
- (R)-3-Hydroxybutanoyl-CoA <=> Poly-beta-hydroxybutyrate. n (R)-3-Hydroxybutanoyl-CoA <=> Poly-beta-hydroxybutyrate + n CoA (R04254, EC 2.3.1.304). Catalysed by poly[(R)-3-hydroxyalkanoate] polymerase subunit PhaC: phaC1 (PLES_54461), phaC2 (PLES_54481).
- Crotonoyl-CoA <=> Butanoyl-CoA. Butanoyl-CoA + NAD+ <=> Crotonoyl-CoA + NADH + H+ (R01171, EC 1.3.1.44). Catalysed by enoyl-[acyl-carrier protein] reductase / trans-2-enoyl-CoA reductase (NAD+): PLES_21131.
- 3-Oxopropanoate <=> beta-Alanine. L-Alanine + 3-Oxopropanoate <=> Pyruvate + beta-Alanine (R00907, EC 2.6.1.18). Catalysed by beta-alanine--pyruvate transaminase: PLES_01331, PLES_57081.
- Propanoyl-CoA <=> Propanoyl phosphate. Propanoyl-CoA + Orthophosphate <=> Propanoyl phosphate + CoA (R00921, EC 2.3.1.8). Catalysed by phosphate acetyltransferase: pta.
- Propanoyl-CoA <=> 2-Methylacetoacetyl-CoA. Propanoyl-CoA + Acetyl-CoA <=> CoA + 2-Methylacetoacetyl-CoA (R00927, EC 2.3.1.16). Catalysed by acetyl-CoA acyltransferase: PLES_16061, foaB, PLES_21231.
- Propanoyl-CoA <=> Enzyme N6-(S-propyldihydrolipoyl)lysine. Propanoyl-CoA + Enzyme N6-(dihydrolipoyl)lysine <=> CoA + Enzyme N6-(S-propyldihydrolipoyl)lysine (R10998, EC 2.3.1.168). Catalysed by 2-oxoisovalerate dehydrogenase E2 component (dihydrolipoyl transacylase): PLES_16451, bkdB.
- 2,5-Dichloro-4-oxohex-2-enedioate <=> 2,5-Dichloro-carboxymethylenebut-2-en-4-olide. 2,5-Dichloro-carboxymethylenebut-2-en-4-olide + H2O <=> 2,5-Dichloro-4-oxohex-2-enedioate (R06835, EC 3.1.1.45). Catalysed by carboxymethylenebutenolidase: PLES_24221.
- Fumarate <=> L-Aspartate. L-Aspartate <=> Fumarate + Ammonia (R00490, EC 4.3.1.1). Catalysed by aspartate ammonia-lyase: aspA (PLES_58241).
- L-Glutamate <=> L-Glutamine. L-Glutamine + H2O <=> L-Glutamate + Ammonia (R00256, EC 3.5.1.2, 3.5.1.38, 6.3.5.5). Catalysed by glutaminase: PLES_36891; carbamoyl-phosphate synthase large subunit: carB; carbamoyl-phosphate synthase small subunit: carA; glutamin-(asparagin-)ase: ansB (PLES_38441).
- 2-Oxoglutaramate <=> 2-Oxoglutarate. 2-Oxoglutaramate + H2O <=> 2-Oxoglutarate + Ammonia (R00269, EC 3.5.1.3). Catalysed by omega-amidase: PLES_11771.
- L-Glutamate <=> D-Glutamate (R00260, EC 5.1.1.3). Catalysed by glutamate racemase: murI (PLES_50481).
- 2-Oxoglutarate <=> L-Glutamate. 2 L-Glutamate + NADP+ <=> L-Glutamine + 2-Oxoglutarate + NADPH + H+ (R00114, EC 1.4.1.13). Catalysed by glutamate synthase (NADPH) large chain: gltB; glutamate synthase (NADPH) small chain: gltD.
- L-Glutamate <=> (S)-1-Pyrroline-5-carboxylate. (S)-1-Pyrroline-5-carboxylate + NAD+ + 2 H2O <=> L-Glutamate + NADH + H+ (R00707, EC 1.2.1.88). Catalysed by RHH-type transcriptional regulator, proline utilization regulon repressor / proline dehydrogenase / delta 1-pyrroline-5-carboxylate dehydrogenase: putA.
- 2-Oxoglutarate <=> L-Glutamate. L-Glutamate + NAD+ + H2O <=> 2-Oxoglutarate + Ammonia + NADH + H+ (R00243, EC 1.4.1.2). Catalysed by glutamate dehydrogenase: gdhB (PLES_19921).
- Glyoxylate <=> 2-Hydroxy-3-oxopropanoate. 2 Glyoxylate <=> 2-Hydroxy-3-oxopropanoate + CO2 (R00013, EC 4.1.1.47). Catalysed by tartronate-semialdehyde synthase: gcl (PLES_39101).
- Glyoxylate <=> Glycolate. Glycolate + NADP+ <=> Glyoxylate + NADPH + H+ (R00465, EC 1.1.1.79). Catalysed by glyoxylate/hydroxypyruvate/2-ketogluconate reductase: PLES_10811.
- (4R)-4-Hydroxy-2-oxoglutarate <=> L-erythro-4-Hydroxyglutamate. L-erythro-4-Hydroxyglutamate + 2-Oxoglutarate <=> (4R)-4-Hydroxy-2-oxoglutarate + L-Glutamate (R05052, EC 2.6.1.1). Catalysed by aspartate aminotransferase: phhC.
- L-erythro-4-Hydroxyglutamate <=> L-1-Pyrroline-3-hydroxy-5-carboxylate. L-1-Pyrroline-3-hydroxy-5-carboxylate + NAD+ + 2 H2O <=> L-erythro-4-Hydroxyglutamate + NADH + H+ (R04444, EC 1.2.1.88). Catalysed by RHH-type transcriptional regulator, proline utilization regulon repressor / proline dehydrogenase / delta 1-pyrroline-5-carboxylate dehydrogenase: putA.
- L-erythro-4-Hydroxyglutamate <=> L-1-Pyrroline-3-hydroxy-5-carboxylate. L-1-Pyrroline-3-hydroxy-5-carboxylate + NADP+ + 2 H2O <=> L-erythro-4-Hydroxyglutamate + NADPH + H+ (R04445, EC 1.2.1.88). Catalysed by RHH-type transcriptional regulator, proline utilization regulon repressor / proline dehydrogenase / delta 1-pyrroline-5-carboxylate dehydrogenase: putA.
- L-erythro-4-Hydroxyglutamate <=> L-4-Hydroxyglutamate semialdehyde. L-erythro-4-Hydroxyglutamate + NADH + H+ <=> L-4-Hydroxyglutamate semialdehyde + NAD+ + H2O (R05051, EC 1.2.1.88). Catalysed by RHH-type transcriptional regulator, proline utilization regulon repressor / proline dehydrogenase / delta 1-pyrroline-5-carboxylate dehydrogenase: putA.
- Glyoxylate <=> Glycolate. Glycolate + Acceptor <=> Glyoxylate + Reduced acceptor (R00476, EC 1.1.99.14). Catalysed by glycolate dehydrogenase FAD-linked subunit: glcD; glycolate dehydrogenase FAD-binding subunit: glcE; glycolate dehydrogenase iron-sulfur subunit: glcF.
- Pyridoxine <=> Pyridoxine phosphate. ATP + Pyridoxine <=> ADP + Pyridoxine phosphate (R01909, EC 2.7.1.35). Catalysed by pyridoxine kinase: pdxY (PLES_59121).
- Hydroxypyruvate <=> 2-Hydroxy-3-oxopropanoate (R01394, EC 5.3.1.22). Catalysed by hydroxypyruvate isomerase: PLES_39111.
- Glycine <=> L-Threonine. L-Threonine <=> Glycine + Acetaldehyde (R00751, EC 4.1.2.48). Catalysed by threonine aldolase: PLES_44141, ltaA (PLES_58081).
- Glycine <=> Hydrogen cyanide. Glycine + 2 Acceptor <=> Hydrogen cyanide + CO2 + 2 Reduced acceptor (R05704, EC 1.4.99.5). Catalysed by hydrogen cyanide synthase HcnA: hcnA (PLES_31321); hydrogen cyanide synthase HcnB: hcnB (PLES_31311); hydrogen cyanide synthase HcnC: hcnC (PLES_31301).
- Ammonia <=> Hydroxylamine. Ammonia + NAD+ + H2O <=> Hydroxylamine + NADH + H+ (R00143, EC 1.7.99.1). Catalysed by nitrite reductase (NO-forming) / hydroxylamine reductase: nirS.
- Ammonia <=> Carbamoyl phosphate. ATP + Ammonia + HCO3- <=> ADP + Carbamoyl phosphate + H2O (R00150, EC 2.7.2.2). Catalysed by carbamate kinase: arcC (PLES_55651).
- Oxaloacetate <=> Pyruvate. Oxaloacetate <=> Pyruvate + CO2 (R00217, EC 4.1.1.112). Catalysed by oxaloacetate decarboxylase: PLES_52581.
- Pyruvate <=> (S)-Lactate. (S)-Lactate + 2 Ferricytochrome c <=> Pyruvate + 2 Ferrocytochrome c + 2 H+ (R00196, EC 1.1.2.3). Catalysed by L-lactate dehydrogenase (cytochrome): lldA (PLES_29201), lldD (PLES_51561).
- Acetate <=> Acetyl-CoA. ATP + Acetate + CoA <=> ADP + Acetyl-CoA + Orthophosphate (R00229, EC 6.2.1.13). Catalysed by acetate---CoA ligase (ADP-forming): pauA (PLES_43081), PLES_53661.
- Acetate <=> Acetyl adenylate. ATP + Acetate <=> Diphosphate + Acetyl adenylate (R00316, EC 6.2.1.1). Catalysed by acetyl-CoA synthetase: PLES_27391, acsA, acsB.
- Acetyl adenylate <=> Acetyl-CoA. Acetyl adenylate + CoA <=> AMP + Acetyl-CoA (R00236, EC 6.2.1.1). Catalysed by acetyl-CoA synthetase: PLES_27391, acsA, acsB.
- Acetaldehyde <=> Acetate. Acetaldehyde + NAD+ + H2O <=> Acetate + NADH + H+ (R00710, EC 1.2.1.3). Catalysed by aldehyde dehydrogenase (NAD+): PLES_52851; alcohol / (R,R)-butanediol / aldehyde dehydrogenase: PLES_32081.
- Acetaldehyde <=> Acetate. Acetaldehyde + NADP+ + H2O <=> Acetate + NADPH + H+ (R00711, EC 1.2.1.-). Catalysed by aldehyde dehydrogenase: PLES_09541, PLES_33381.
- Acetaldehyde <=> Phosphonoacetaldehyde. Phosphonoacetaldehyde + H2O <=> Acetaldehyde + Orthophosphate (R00747, EC 3.11.1.1). Catalysed by phosphonoacetaldehyde hydrolase: phnX (PLES_38711).
- Methylphosphonate <=> alpha-D-Ribose 1-methylphosphonate 5-triphosphate. ATP + Methylphosphonate <=> alpha-D-Ribose 1-methylphosphonate 5-triphosphate + Adenine (R10185, EC 2.7.8.37). Catalysed by alpha-D-ribose 1-methylphosphonate 5-triphosphate synthase subunit PhnL: PLES_16851; alpha-D-ribose 1-methylphosphonate 5-triphosphate synthase subunit PhnI: phnI (PLES_16821); alpha-D-ribose 1-methylphosphonate 5-triphosphate synthase subunit PhnH: phnH (PLES_16811); alpha-D-ribose 1-methylphosphonate 5-triphosphate synthase subunit PhnG: phnG (PLES_16801).
- alpha-D-Ribose 1-methylphosphonate 5-triphosphate <=> alpha-D-Ribose 1-methylphosphonate 5-phosphate. alpha-D-Ribose 1-methylphosphonate 5-triphosphate + H2O <=> alpha-D-Ribose 1-methylphosphonate 5-phosphate + Diphosphate (R10186, EC 3.6.1.63). Catalysed by alpha-D-ribose 1-methylphosphonate 5-triphosphate diphosphatase: phnM (PLES_16861).
- alpha-D-Ribose 1-methylphosphonate 5-phosphate <=> alpha-D-Ribose 1,2-cyclic phosphate 5-phosphate. alpha-D-Ribose 1-methylphosphonate 5-phosphate + S-Adenosyl-L-methionine + Reduced acceptor <=> alpha-D-Ribose 1,2-cyclic phosphate 5-phosphate + Methane + L-Methionine + 5'-Deoxyadenosine + Acceptor (R10204, EC 4.7.1.1). Catalysed by alpha-D-ribose 1-methylphosphonate 5-phosphate C-P lyase: phnJ (PLES_16831).
- alpha-D-Ribose 1,2-cyclic phosphate 5-phosphate <=> D-Ribose 1,5-bisphosphate. alpha-D-Ribose 1,2-cyclic phosphate 5-phosphate + H2O <=> D-Ribose 1,5-bisphosphate (R10205, EC 3.1.4.55). Catalysed by phosphoribosyl 1,2-cyclic phosphate phosphodiesterase: phnP (PLES_16881).
- D-Ribose 1,5-bisphosphate <=> 5-Phospho-alpha-D-ribose 1-diphosphate. D-Ribose 1,5-bisphosphate + ATP <=> 5-Phospho-alpha-D-ribose 1-diphosphate + ADP (R06836, EC 2.7.4.23). Catalysed by ribose 1,5-bisphosphokinase: phnN (PLES_16871).
- (R)-Lactate <=> Methylglyoxal. (R)-Lactate <=> Methylglyoxal + H2O (R09796, EC 4.2.1.130). Catalysed by D-lactate dehydratase / protein deglycase: PLES_41841.
- Acetyl phosphate <=> Acetate. Acetyl phosphate + H2O <=> Acetate + Orthophosphate (R00317, EC 3.6.1.7). Catalysed by acylphosphatase: PLES_43601.
- Pyruvate <=> Acetyl-CoA. Pyruvate + CoA + NAD+ <=> Acetyl-CoA + CO2 + NADH + H+ (R00209, EC 1.2.1.104). Catalysed by pyruvate dehydrogenase E1 component: aceE (PLES_54041); dihydrolipoyl dehydrogenase: PLES_26171, lpdV, lpdG, lpd3; pyruvate dehydrogenase E2 component (dihydrolipoyllysine-residue acetyltransferase): PLES_07751, aceF (PLES_54051).
- Pyruvate <=> (R)-Lactate. (R)-Lactate + Acceptor <=> Pyruvate + Reduced acceptor (R00297, EC 1.1.99.6). Catalysed by D-lactate dehydrogenase: PLES_51571.
- Pyruvate <=> (R)-Lactate. (R)-Lactate + NAD+ <=> Pyruvate + NADH + H+ (R00704, EC 1.1.1.28). Catalysed by D-lactate dehydrogenase: ldhA (PLES_43891).
- Pyruvate <=> L-Cysteine. L-Cysteine + H2O <=> Hydrogen sulfide + Pyruvate + Ammonia (R00782, EC 4.4.1.1, 4.4.1.28). Catalysed by cystathionine gamma-lyase: PLES_03981; L-cysteine desulfidase: PLES_42611.
- L-Cystine <=> Thiocysteine. L-Cystine + H2O <=> Pyruvate + Ammonia + Thiocysteine (R02408, EC 4.4.1.1). Catalysed by cystathionine gamma-lyase: PLES_03981.
- L-Cysteate <=> 3-Sulfopyruvate. L-Cysteate + 2-Oxoglutarate <=> 3-Sulfopyruvate + L-Glutamate (R02433, EC 2.6.1.1). Catalysed by aspartate aminotransferase: phhC.
- D-Alanine <=> D-Alanyl-D-alanine. ATP + 2 D-Alanine <=> ADP + Orthophosphate + D-Alanyl-D-alanine (R01150, EC 6.3.2.4). Catalysed by D-alanine-D-alanine ligase: ddlA (PLES_07261), ddlB (PLES_47891).
- Pyruvate <=> Mercaptopyruvate. Mercaptopyruvate + Thioredoxin <=> Hydrogen sulfide + Pyruvate + Thioredoxin disulfide (R03105, EC 2.8.1.2). Catalysed by thiosulfate/3-mercaptopyruvate sulfurtransferase: PLES_40201, rhdA (PLES_53421).
- Pyruvate <=> Acetate. Pyruvate + Ubiquinone + H2O <=> Acetate + Ubiquinol + CO2 (R03145, EC 1.2.5.1). Catalysed by pyruvate dehydrogenase (quinone): PLES_32201, poxB (PLES_56921).
- 3-Sulfinylpyruvate <=> 3-Sulfino-L-alanine. 3-Sulfino-L-alanine + 2-Oxoglutarate <=> 3-Sulfinylpyruvate + L-Glutamate (R02619, EC 2.6.1.1). Catalysed by aspartate aminotransferase: phhC.
- L-Cysteine + [Enzyme]-cysteine <=> [Enzyme]-S-sulfanylcysteine. [Enzyme]-cysteine + L-Cysteine <=> [Enzyme]-S-sulfanylcysteine + L-Alanine (R07460, EC 2.8.1.7). Catalysed by cysteine desulfurase: iscS (PLES_11601), PLES_32591.
- Mercaptopyruvate <=> L-Cysteine. L-Cysteine + 2-Oxoglutarate <=> Mercaptopyruvate + Glutamate (R00896, EC 2.6.1.1). Catalysed by aspartate aminotransferase: phhC.
- Phosphoenolpyruvate <=> Pyruvate. Nucleoside triphosphate + Pyruvate <=> NDP + Phosphoenolpyruvate (R02320, EC 2.7.1.40). Catalysed by pyruvate kinase: pykF, pykA.
- Oxaloacetate <=> L-Aspartate. L-Aspartate + H2O + Oxygen <=> Oxaloacetate + Ammonia + Hydrogen peroxide (R00357, EC 1.4.3.16). Catalysed by L-aspartate oxidase: nadB.
- Glyoxylate <=> Glycolate. Glycolate + NAD+ <=> Glyoxylate + NADH + H+ (R00717, EC 1.1.1.29). Catalysed by glycerate dehydrogenase: hprA.
- 2-Oxoglutarate <=> Succinyl-CoA. 2-Oxoglutarate + CoA + NAD+ <=> Succinyl-CoA + CO2 + NADH + H+ (R08549, EC 1.2.1.105). Catalysed by 2-oxoglutarate dehydrogenase E1 component: sucA; dihydrolipoyl dehydrogenase: PLES_26171, lpdV, lpdG, lpd3; 2-oxoglutarate dehydrogenase E2 component (dihydrolipoamide succinyltransferase): sucB.
- D-Glutamate <=> D-Glutamine. D-Glutamine + H2O <=> D-Glutamate + Ammonia (R01579, EC 3.5.1.2, 3.5.1.38). Catalysed by glutaminase: PLES_36891; glutamin-(asparagin-)ase: ansB.
- (3S)-Citramalyl-CoA <=> Itaconyl-CoA. (3S)-Citramalyl-CoA <=> Itaconyl-CoA + H2O (R02491, EC 4.2.1.56). Catalysed by itaconyl-CoA hydratase / mesaconyl-C4 CoA hydratase: PLES_44381.
- (3S)-Citramalyl-CoA <=> (S)-2-Methylmalate. Succinyl-CoA + (S)-2-Methylmalate <=> Succinate + (3S)-Citramalyl-CoA (R03154, EC 2.8.3.22). Catalysed by itaconate CoA-transferase: PLES_44341.
- Long-chain acyl-[acyl-carrier protein] <=> 5'-Methylthioadenosine. Acyl-[acyl-carrier protein] + S-Adenosyl-L-methionine <=> Acyl-carrier protein + 5'-Methylthioadenosine + N-Acyl-L-homoserine lactone (R08940, EC 2.3.1.184). Catalysed by acyl homoserine lactone synthase: lasI (PLES_39821); acyl homoserine lactone synthase: rhlI (PLES_15361).
- 5'-Methylthioadenosine <=> 5'-S-Methyl-5'-thioinosine. 5'-Methylthioadenosine + H2O <=> 5'-S-Methyl-5'-thioinosine + Ammonia (R09660, EC 3.5.4.31). Catalysed by 5-methylthioadenosine/S-adenosylhomocysteine deaminase: PLES_18981.
- 5'-S-Methyl-5'-thioinosine <=> S-Methyl-5-thio-D-ribose 1-phosphate. 5'-S-Methyl-5'-thioinosine + Orthophosphate <=> Hypoxanthine + S-Methyl-5-thio-D-ribose 1-phosphate (R09668, EC 2.4.2.44). Catalysed by 5'-methylthioinosine phosphorylase: PLES_20581.
- Succinate semialdehyde <=> 2,4-Dihydroxyhept-2-enedioate. Succinate semialdehyde + Pyruvate <=> 2,4-Dihydroxyhept-2-enedioate (R01647, EC 4.1.2.52). Catalysed by 4-hydroxy-2-oxoheptanedioate aldolase: PLES_08431.
- 2-Methylpropanoyl-CoA <=> 2-Methylprop-2-enoyl-CoA. 2-Methylpropanoyl-CoA + Acceptor <=> 2-Methylprop-2-enoyl-CoA + Reduced acceptor (R02661, EC 1.3.8.1, 1.3.8.7). Catalysed by butyryl-CoA dehydrogenase: PLES_27421; acyl-CoA dehydrogenase: PLES_27441, PLES_31011, PLES_37931, PLES_44371, PLES_53671, PLES_53821.
- 2-Methylprop-2-enoyl-CoA <=> (S)-3-Hydroxyisobutyryl-CoA. 2-Methylprop-2-enoyl-CoA + H2O <=> (S)-3-Hydroxyisobutyryl-CoA (R04224, EC 4.2.1.17). Catalysed by enoyl-CoA hydratase: PLES_14431, PLES_36971; 3-hydroxyacyl-CoA dehydrogenase / enoyl-CoA hydratase / 3-hydroxybutyryl-CoA epimerase: PLES_35921; 3-hydroxyacyl-CoA dehydrogenase / enoyl-CoA hydratase / 3-hydroxybutyryl-CoA epimerase / enoyl-CoA isomerase: faoA.
- (S)-3-Hydroxyisobutyrate <=> (S)-Methylmalonate semialdehyde. (S)-3-Hydroxyisobutyrate + NAD+ <=> (S)-Methylmalonate semialdehyde + NADH + H+ (R05066, EC 1.1.1.31). Catalysed by 3-hydroxyisobutyrate dehydrogenase: mmsB (PLES_14641).
- (S)-Methylmalonate semialdehyde <=> Propanoyl-CoA. (S)-Methylmalonate semialdehyde + CoA + NAD+ <=> Propanoyl-CoA + CO2 + NADH + H+ (R00935, EC 1.2.1.27). Catalysed by malonate-semialdehyde dehydrogenase (acetylating) / methylmalonate-semialdehyde dehydrogenase: PLES_01311, mmsA, PLES_45961.
- (S)-Methylmalonate semialdehyde <=> Methylmalonate. (S)-Methylmalonate semialdehyde + NAD+ + H2O <=> Methylmalonate + NADH + H+ (R03869, EC 1.2.1.3). Catalysed by aldehyde dehydrogenase (NAD+): PLES_52851.
- (S)-Methylmalonate semialdehyde <=> L-3-Aminoisobutanoate. L-Alanine + (S)-Methylmalonate semialdehyde <=> Pyruvate + L-3-Aminoisobutanoate (R04187, EC 2.6.1.18). Catalysed by beta-alanine--pyruvate transaminase: PLES_01331, PLES_57081.
- 2-Methylpropanoyl-CoA <=> [Dihydrolipoyllysine-residue (2-methylpropanoyl)transferase] S-(2-methylpropanoyl)dihydrolipoyllysine. 2-Methylpropanoyl-CoA + Enzyme N6-(dihydrolipoyl)lysine <=> CoA + [Dihydrolipoyllysine-residue (2-methylpropanoyl)transferase] S-(2-methylpropanoyl)dihydrolipoyllysine (R02662, EC 2.3.1.168). Catalysed by 2-oxoisovalerate dehydrogenase E2 component (dihydrolipoyl transacylase): PLES_16451, bkdB.
- D-Phenylalanine <=> Phenylpyruvate. D-Phenylalanine + H2O + Quinone <=> Phenylpyruvate + Ammonia + Hydroquinone (R01374, EC 1.4.5.1). Catalysed by D-amino-acid dehydrogenase: PLES_54741, dadA (PLES_56991).
- Phenylpyruvate <=> 2-Hydroxyphenylacetate. Phenylpyruvate + Oxygen <=> 2-Hydroxyphenylacetate + CO2 (R01372, EC 1.13.11.27). Catalysed by 4-hydroxyphenylpyruvate dioxygenase: hpd.
- 2-Phenylacetamide <=> Phenylacetic acid. 2-Phenylacetamide + H2O <=> Phenylacetic acid + Ammonia (R02540, EC 3.5.1.4). Catalysed by amidase: PLES_07641, amiE (PLES_16981), PLES_46261, PLES_47201.
- Phenylacetic acid <=> Phenylacetaldehyde. Phenylacetaldehyde + NAD+ + H2O <=> Phenylacetic acid + NADH + H+ (R02536, EC 1.2.1.39). Catalysed by phenylacetaldehyde dehydrogenase: PLES_09031.
- 2,5-Dihydroxybenzoate <=> Maleylpyruvate. 2,5-Dihydroxybenzoate + Oxygen <=> Maleylpyruvate (R02656, EC 1.13.11.4). Catalysed by gentisate 1,2-dioxygenase: gtdA (PLES_28261).
- 3-Fumarylpyruvate <=> Fumarate + Pyruvate. 3-Fumarylpyruvate + H2O <=> Fumarate + Pyruvate (R01085, EC 3.7.1.20). Catalysed by fumarylpyruvate hydrolase: PLES_28251.
- L-Phenylalanine <=> N-Acetyl-L-phenylalanine. Acetyl-CoA + L-Phenylalanine <=> CoA + N-Acetyl-L-phenylalanine (R00693, EC 2.3.1.53). Catalysed by L-phenylalanine/L-methionine N-acetyltransferase: PLES_38081.
- L-Phenylalanine <=> L-Tyrosine. Tetrahydrobiopterin + L-Phenylalanine + Oxygen <=> Dihydrobiopterin + L-Tyrosine + H2O (R01795, EC 1.14.16.1). Catalysed by phenylalanine-4-hydroxylase: phhA (PLES_44441).
- 4-Hydroxyphenylacetaldehyde <=> 4-Hydroxyphenylacetate. 4-Hydroxyphenylacetaldehyde + NAD+ + H2O <=> 4-Hydroxyphenylacetate + NADH + H+ (R02695, EC 1.2.1.39). Catalysed by phenylacetaldehyde dehydrogenase: PLES_09031.
- 4-Hydroxyphenylacetate <=> 3,4-Dihydroxyphenylacetate. 4-Hydroxyphenylacetate + Oxygen + NADH + H+ <=> 3,4-Dihydroxyphenylacetate + NAD+ + H2O (R02698, EC 1.14.14.9). Catalysed by 4-hydroxyphenylacetate 3-monooxygenase: hpaA (PLES_08851); flavin reductase (NADH): hpaC.
- Mandelonitrile <=> Prunasin. Prunasin + H2O <=> Mandelonitrile + D-Glucose (R02558, EC 3.2.1.21). Catalysed by beta-glucosidase: bglX (PLES_36031).
- Prunasin <=> Amygdalin. Prunasin + D-Glucose <=> Amygdalin + H2O (R02985, EC 3.2.1.21). Catalysed by beta-glucosidase: bglX.
- Quercetin <=> Isoquercitrin. Isoquercitrin + H2O <=> Quercetin + beta-D-Glucose (R13065, EC 3.2.1.21). Catalysed by beta-glucosidase: bglX.
- Itaconate <=> Itaconyl-CoA. ATP + Itaconate + CoA <=> ADP + Orthophosphate + Itaconyl-CoA (R02404, EC 6.2.1.5). Catalysed by succinyl-CoA synthetase alpha subunit: sucD; succinyl-CoA synthetase beta subunit: sucC.
- Itaconate <=> Itaconyl-CoA. Succinyl-CoA + Itaconate <=> Succinate + Itaconyl-CoA (R02407, EC 2.8.3.-). Catalysed by itaconate CoA-transferase: PLES_44341.
- GTP <=> GMP. GTP + H2O <=> GMP + Diphosphate (R00426, EC 3.6.1.9). Catalysed by nucleoside triphosphate diphosphatase: PLES_43811.
- GTP <=> Guanosine 3'-diphosphate 5'-triphosphate. ATP + GTP <=> AMP + Guanosine 3'-diphosphate 5'-triphosphate (R00429, EC 2.7.6.5). Catalysed by GTP pyrophosphokinase: relA (PLES_43821); GTP diphosphokinase / guanosine-3',5'-bis(diphosphate) 3'-diphosphatase: spoT (PLES_57331).
- Guanosine 3'-diphosphate 5'-triphosphate <=> Guanosine 3',5'-bis(diphosphate). Guanosine 3'-diphosphate 5'-triphosphate + H2O <=> Guanosine 3',5'-bis(diphosphate) + Orthophosphate (R03409, EC 3.6.1.11, 3.6.1.40). Catalysed by exopolyphosphatase / guanosine-5'-triphosphate,3'-diphosphate pyrophosphatase: ppx (PLES_56351).
- Guanosine 3',5'-bis(diphosphate) <=> GDP. Guanosine 3',5'-bis(diphosphate) + H2O <=> GDP + Diphosphate (R00336, EC 3.1.7.2). Catalysed by GTP diphosphokinase / guanosine-3',5'-bis(diphosphate) 3'-diphosphatase: spoT.
- GDP <=> GTP. GTP + Pyruvate <=> GDP + Phosphoenolpyruvate (R00430, EC 2.7.1.40). Catalysed by pyruvate kinase: pykF, pykA.
- GTP <=> 3',5'-Cyclic GMP. GTP <=> 3',5'-Cyclic GMP + Diphosphate (R00434, EC 4.6.1.1). Catalysed by adenylate cyclase: cyaB (PLES_18501); adenylate cyclase, class 1: cyaA (PLES_56661).
- Guanine <=> GMP. GMP + Diphosphate <=> Guanine + 5-Phospho-alpha-D-ribose 1-diphosphate (R01229, EC 2.4.2.22, 2.4.2.8). Catalysed by hypoxanthine phosphoribosyltransferase: PLES_50311; xanthine phosphoribosyltransferase: PLES_56931.
- Xanthine <=> Xanthosine 5'-phosphate. Xanthosine 5'-phosphate + Diphosphate <=> Xanthine + 5-Phospho-alpha-D-ribose 1-diphosphate (R02142, EC 2.4.2.22, 2.4.2.8). Catalysed by hypoxanthine phosphoribosyltransferase: PLES_50311; xanthine phosphoribosyltransferase: PLES_56931.
- Xanthosine 5'-phosphate <=> Xanthosine. Xanthosine 5'-phosphate + H2O <=> Xanthosine + Orthophosphate (R02719, EC 3.1.3.5). Catalysed by 5'/3'-nucleotidase: surE.
- Xanthosine <=> Xanthine. Xanthosine + Orthophosphate <=> Xanthine + alpha-D-Ribose 1-phosphate (R02297, EC 2.4.2.1). Catalysed by purine/pyrimidine-nucleoside phosphorylase: PLES_37541.
- dGTP <=> dGMP. dGTP + H2O <=> dGMP + Diphosphate (R01855, EC 3.6.1.-). Catalysed by XTP/dITP diphosphohydrolase: PLES_03841.
- dGTP <=> Deoxyguanosine. dGTP + H2O <=> Deoxyguanosine + Triphosphate (R01856, EC 3.1.5.1). Catalysed by dGTPase: PLES_20171, dgt (PLES_41951).
- Deoxyguanosine <=> dGMP. dGMP + H2O <=> Deoxyguanosine + Orthophosphate (R01968, EC 3.1.3.5). Catalysed by 5'/3'-nucleotidase: surE.
- GTP <=> dGTP. GTP + Formate <=> dGTP + CO2 + H2O (R11633, EC 1.1.98.6). Catalysed by ribonucleoside-triphosphate reductase (formate): PLES_34031.
- Dihydrofolate <=> Folate. Dihydrofolate + NAD+ <=> Folate + NADH + H+ (R02235, EC 1.5.1.3). Catalysed by dihydrofolate reductase: folA.
- Folate <=> Tetrahydrofolate. Tetrahydrofolate + 2 NAD+ <=> Folate + 2 NADH + 2 H+ (R00937, EC 1.5.1.3). Catalysed by dihydrofolate reductase: folA.
- Tetrahydrofolate <=> 10-Formyltetrahydrofolate. 10-Formyltetrahydrofolate + H2O <=> Formate + Tetrahydrofolate (R00944, EC 3.5.1.10). Catalysed by formyltetrahydrofolate deformylase: purU1 (PLES_46921), purU2 (PLES_58151).
- Folinic acid <=> 5,10-Methenyltetrahydrofolate. ATP + Folinic acid + H+ <=> ADP + Orthophosphate + 5,10-Methenyltetrahydrofolate (R02301, EC 6.3.3.2). Catalysed by 5-formyltetrahydrofolate cyclo-ligase: PLES_56221.
- Tetrahydrofolate <=> 10-Formyltetrahydrofolate. L-Methionyl-tRNA + 10-Formyltetrahydrofolate <=> Tetrahydrofolate + N-Formylmethionyl-tRNA (R03940, EC 2.1.2.9). Catalysed by methionyl-tRNA formyltransferase: fmt (PLES_00171).
- Tetrahydrofolate <=> 5,10-Methenyltetrahydrofolate. 5'-Phosphoribosylglycinamide + 5,10-Methenyltetrahydrofolate + H2O <=> 5'-Phosphoribosyl-N-formylglycinamide + Tetrahydrofolate (R04326, EC 2.1.2.2). Catalysed by phosphoribosylglycinamide formyltransferase 1: purN.
- Folate <=> Tetrahydrofolate. Tetrahydrofolate + 2 NADP+ <=> Folate + 2 NADPH + 2 H+ (R00940, EC 1.5.1.3). Catalysed by dihydrofolate reductase: folA.
- Dihydrofolate <=> Folate. Dihydrofolate + NADP+ <=> Folate + NADPH + H+ (R02236, EC 1.5.1.3). Catalysed by dihydrofolate reductase: folA.

The pathway described above: Metabolic pathways - Pseudomonas aeruginosa LESB58
KEGG pathway pag01100
